Pathway: Metabolic pathways - Luteimicrobium xylanilyticum (part 3 of 7)
KEGG pathway lxl01100
Organism: Luteimicrobium xylanilyticum (Prokaryotes > Bacteria > Actinomycetota > Luteimicrobium)
Genes are placed on KEGG's reference pathway by orthology. The organism may not use every step.

beta-Oxidation (module M00087, partly present)
22. trans-Hex-2-enoyl-CoA <=> (S)-Hydroxyhexanoyl-CoA. Reaction R04749. No gene is listed for this step.
23. (S)-Hydroxyhexanoyl-CoA <=> 3-Oxohexanoyl-CoA. Reaction R04748. No gene is listed for this step.
24. 3-Oxohexanoyl-CoA <=> Butanoyl-CoA + Acetyl-CoA. Acetyl-CoA + Butanoyl-CoA <=> CoA + 3-Oxohexanoyl-CoA (R01177, EC 2.3.1.16, 2.3.1.9). Catalysed by acetyl-CoA C-acetyltransferase: atoB (KDY119_00175), KDY119_03204; acetyl-CoA acyltransferase: fadA.
25. Butanoyl-CoA <=> Crotonoyl-CoA. Butanoyl-CoA + FAD <=> FADH2 + Crotonoyl-CoA (R01175, EC 1.3.3.6, 1.3.8.7). Catalysed by acyl-CoA oxidase: KDY119_03202; acyl-CoA dehydrogenase: KDY119_02801.
26. Crotonoyl-CoA <=> (S)-3-Hydroxybutanoyl-CoA. Reaction R03026. No gene is listed for this step.
27. (S)-3-Hydroxybutanoyl-CoA <=> Acetoacetyl-CoA. Reaction R01975. No gene is listed for this step.
28. Acetoacetyl-CoA <=> Acetyl-CoA. 2 Acetyl-CoA <=> CoA + Acetoacetyl-CoA (R00238, EC 2.3.1.16, 2.3.1.9). Catalysed by acetyl-CoA C-acetyltransferase: atoB, KDY119_03204; acetyl-CoA acyltransferase: fadA.

Tetrahydrofolate biosynthesis, GTP => THF (module M00126, partly present)
1. GTP <=> Formamidopyrimidine nucleoside triphosphate. GTP + H2O <=> Formamidopyrimidine nucleoside triphosphate (R00428, EC 3.5.4.16). Catalysed by GTP cyclohydrolase IA: gch1 (KDY119_00593).
2. Formamidopyrimidine nucleoside triphosphate <=> 2,5-Diaminopyrimidine nucleoside triphosphate. Formamidopyrimidine nucleoside triphosphate + H2O <=> 2,5-Diaminopyrimidine nucleoside triphosphate + Formate (R05046, EC 3.5.4.16). Catalysed by GTP cyclohydrolase IA: gch1.
3. 2,5-Diaminopyrimidine nucleoside triphosphate <=> 2,5-Diamino-6-(5'-triphosphoryl-3',4'-trihydroxy-2'-oxopentyl)-amino-4-oxopyrimidine (R05048, EC 3.5.4.16). Catalysed by GTP cyclohydrolase IA: gch1.
4. 2,5-Diamino-6-(5'-triphosphoryl-3',4'-trihydroxy-2'-oxopentyl)-amino-4-oxopyrimidine <=> 7,8-Dihydroneopterin 3'-triphosphate. 7,8-Dihydroneopterin 3'-triphosphate + H2O <=> 2,5-Diamino-6-(5'-triphosphoryl-3',4'-trihydroxy-2'-oxopentyl)-amino-4-oxopyrimidine (R04639, EC 3.5.4.16). Catalysed by GTP cyclohydrolase IA: gch1.
5. 7,8-Dihydroneopterin 3'-triphosphate <=> Dihydroneopterin phosphate. Reaction R04638. No gene is listed for this step.
6. Dihydroneopterin phosphate <=> 7,8-Dihydroneopterin. Reaction R04621. No gene is listed for this step.
* Alternative to steps 5-6: 7,8-Dihydroneopterin 3'-triphosphate <=> 7,8-Dihydroneopterin. 7,8-Dihydroneopterin 3'-triphosphate + 3 H2O <=> 7,8-Dihydroneopterin + 3 Orthophosphate (R04620, EC 3.1.3.1). Catalysed by alkaline phosphatase: phoA (KDY119_01819).
7. 7,8-Dihydroneopterin <=> 6-(Hydroxymethyl)-7,8-dihydropterin. Reaction R03504. No gene is listed for this step.
8. 6-(Hydroxymethyl)-7,8-dihydropterin <=> 6-Hydroxymethyl-7,8-dihydropterin diphosphate. Reaction R03503. No gene is listed for this step.
9. From the product of step 7: 6-(Hydroxymethyl)-7,8-dihydropterin <=> Dihydropteroate. 6-(Hydroxymethyl)-7,8-dihydropterin + 4-Aminobenzoate <=> Dihydropteroate + H2O (R03066, EC 2.5.1.15). Catalysed by dihydropteroate synthase: folP (KDY119_00594), KDY119_01123.
10. From the product of step 8: 6-Hydroxymethyl-7,8-dihydropterin diphosphate <=> Dihydropteroate. 6-Hydroxymethyl-7,8-dihydropterin diphosphate + 4-Aminobenzoate <=> Diphosphate + Dihydropteroate (R03067, EC 2.5.1.15). Catalysed by dihydropteroate synthase: folP, KDY119_01123.
11. Dihydropteroate <=> Dihydrofolate. ATP + Dihydropteroate + L-Glutamate <=> ADP + Orthophosphate + Dihydrofolate (R02237, EC 6.3.2.12, 6.3.2.17). Catalysed by dihydrofolate synthase / folylpolyglutamate synthase: folC (KDY119_01357).
12. Dihydrofolate <=> Tetrahydrofolate. Tetrahydrofolate + NAD+ <=> Dihydrofolate + NADH + H+ (R00936, EC 1.5.1.3). Catalysed by dihydrofolate reductase: KDY119_02892. Alternatively: Tetrahydrofolate + NADP+ <=> Dihydrofolate + NADPH + H+ (R00939, EC 1.5.1.3). Catalysed by dihydrofolate reductase: KDY119_02892.

Heme biosynthesis, plants and bacteria, glutamate => heme (module M00121, partly present)
1. L-Glutamate <=> L-Glutamyl-tRNA(Glu). tRNA(Glu) + L-Glutamate + ATP <=> L-Glutamyl-tRNA(Glu) + Diphosphate + AMP (R05578, EC 6.1.1.17). Catalysed by glutamyl-tRNA synthetase: earS (KDY119_02381).
2. L-Glutamyl-tRNA(Glu) <=> (S)-4-Amino-5-oxopentanoate. Reaction R04109 (hemA), as in step 1 of module M00926.
3. (S)-4-Amino-5-oxopentanoate <=> 5-Aminolevulinate. Reaction R02272 (hemL), as in step 2 of module M00926.
4. 5-Aminolevulinate <=> Porphobilinogen. Reaction R00036 (hemB), as in step 3 of module M00926.
5. Porphobilinogen <=> Hydroxymethylbilane. Reaction R00084 (hemC), as in step 4 of module M00926.
6. Hydroxymethylbilane <=> Uroporphyrinogen III. Reaction R03165 (hemD), as in step 5 of module M00926.
7. Uroporphyrinogen III <=> Coproporphyrinogen III. Reaction R03197 (hemE), as in step 6 of module M00926.
8. Coproporphyrinogen III <=> Protoporphyrinogen IX. Reaction R03220 or R06895. No gene is listed for this step.
9. Protoporphyrinogen IX <=> Protoporphyrin. Protoporphyrinogen IX + 3 Oxygen <=> Protoporphyrin + 3 Hydrogen peroxide (R03222, EC 1.3.3.4). Catalysed by protoporphyrinogen/coproporphyrinogen III oxidase: ppoX.
10. Protoporphyrin <=> Heme. Protoporphyrin + Fe2+ <=> Heme + 2 H+ (R00310, EC 4.98.1.1). Catalysed by protoporphyrin/coproporphyrin ferrochelatase: KDY119_02679.

Reductive citrate cycle (Arnon-Buchanan cycle) (module M00173, partly present)
1. Acetyl-CoA <=> Pyruvate. Reaction R01196 or R10866. No gene is listed for this step.
2. Pyruvate <=> Phosphoenolpyruvate. ATP + Pyruvate + Orthophosphate <=> AMP + Phosphoenolpyruvate + Diphosphate (R00206, EC 2.7.9.1). Catalysed by pyruvate, orthophosphate dikinase: ppdK (KDY119_00114).
3. Phosphoenolpyruvate <=> Oxaloacetate. Orthophosphate + Oxaloacetate <=> H2O + Phosphoenolpyruvate + CO2 (R00345, EC 4.1.1.31). Catalysed by phosphoenolpyruvate carboxylase: KDY119_01028.
4. Oxaloacetate <=> (S)-Malate. Reaction R00342 (mdh1), as in step 10 of module M00009.
5. (S)-Malate <=> Fumarate. Reaction R01082 (fumC), as in step 9 of module M00009.
6. Fumarate <=> Succinate. Reaction R02164 (sdhA, sdhB, KDY119_01134, KDY119_01133), as in step 8 of module M00009.
7. Succinate <=> Succinyl-CoA. Reaction R00405 (mtkB, sucC), as in step 7 of module M00009.
8. Succinyl-CoA <=> 2-Oxoglutarate. Reaction R01197. No gene is listed for this step.
9. 2-Oxoglutarate <=> Isocitrate. Reaction R00267 (idh1), as in step 3 of module M00009.
10. Isocitrate <=> cis-Aconitate. Reaction R01900 (acnA), as in step 2 of module M00009.
11. cis-Aconitate <=> Citrate. Reaction R01325 (acnA), as in step 2 of module M00009.
12. Citrate <=> (3S)-Citryl-CoA. Reaction R01322. No gene is listed for this step.
13. (3S)-Citryl-CoA <=> Oxaloacetate + Acetyl-CoA. Reaction R00354. No gene is listed for this step.

Riboflavin biosynthesis, plants and bacteria, GTP => riboflavin/FMN/FAD (module M00125, partly present)
1. GTP <=> 2,5-Diamino-6-(5-phospho-D-ribosylamino)pyrimidin-4(3H)-one. GTP + 4 H2O <=> Formate + 2,5-Diamino-6-(5-phospho-D-ribosylamino)pyrimidin-4(3H)-one + 2 Orthophosphate (R00425, EC 3.5.4.25). Catalysed by 3,4-dihydroxy 2-butanone 4-phosphate synthase / GTP cyclohydrolase II: KDY119_01834.
2. 2,5-Diamino-6-(5-phospho-D-ribosylamino)pyrimidin-4(3H)-one <=> 5-Amino-6-(5'-phosphoribosylamino)uracil. 2,5-Diamino-6-(5-phospho-D-ribosylamino)pyrimidin-4(3H)-one + H2O <=> 5-Amino-6-(5'-phosphoribosylamino)uracil + Ammonia (R03459, EC 3.5.4.26). Catalysed by diaminohydroxyphosphoribosylaminopyrimidine deaminase / 5-amino-6-(5-phosphoribosylamino)uracil reductase: ribD (KDY119_01836).
3. 5-Amino-6-(5'-phosphoribosylamino)uracil <=> 5-Amino-6-(5'-phospho-D-ribitylamino)uracil. 5-Amino-6-(5'-phospho-D-ribitylamino)uracil + NADP+ <=> 5-Amino-6-(5'-phosphoribosylamino)uracil + NADPH + H+ (R03458, EC 1.1.1.193). Catalysed by diaminohydroxyphosphoribosylaminopyrimidine deaminase / 5-amino-6-(5-phosphoribosylamino)uracil reductase: ribD.
4. 5-Amino-6-(5'-phospho-D-ribitylamino)uracil <=> 5-Amino-6-(1-D-ribitylamino)uracil. Reaction R07280. No gene is listed for this step.
5. New starting compound: D-Ribulose 5-phosphate <=> L-3,4-Dihydroxybutan-2-one 4-phosphate. D-Ribulose 5-phosphate <=> L-3,4-Dihydroxybutan-2-one 4-phosphate + Formate (R07281, EC 4.1.99.12). Catalysed by 3,4-dihydroxy 2-butanone 4-phosphate synthase / GTP cyclohydrolase II: KDY119_01834.
6. 5-Amino-6-(1-D-ribitylamino)uracil + L-3,4-Dihydroxybutan-2-one 4-phosphate <=> 6,7-Dimethyl-8-(D-ribityl)lumazine. 5-Amino-6-(1-D-ribitylamino)uracil + L-3,4-Dihydroxybutan-2-one 4-phosphate <=> 6,7-Dimethyl-8-(D-ribityl)lumazine + 2 H2O + Orthophosphate (R04457, EC 2.5.1.78). Catalysed by 6,7-dimethyl-8-ribityllumazine synthase: ribH (KDY119_01833).
7. 6,7-Dimethyl-8-(D-ribityl)lumazine <=> Riboflavin. 2 6,7-Dimethyl-8-(D-ribityl)lumazine <=> Riboflavin + 5-Amino-6-(1-D-ribitylamino)uracil (R00066, EC 2.5.1.9). Catalysed by riboflavin synthase: ribE (KDY119_01835).
8. Riboflavin <=> FMN. ATP + Riboflavin <=> ADP + FMN (R00549, EC 2.7.1.26). Catalysed by riboflavin kinase / FMN adenylyltransferase: ribF (KDY119_01431).
9. FMN <=> FAD. ATP + FMN <=> Diphosphate + FAD (R00161, EC 2.7.7.2). Catalysed by riboflavin kinase / FMN adenylyltransferase: ribF.

Gluconeogenesis, oxaloacetate => fructose-6P (module M00003, partly present)
1. Oxaloacetate <=> Phosphoenolpyruvate. GTP + Oxaloacetate <=> GDP + Phosphoenolpyruvate + CO2 (R00431, EC 4.1.1.32). Catalysed by phosphoenolpyruvate carboxykinase (GTP): pckA (KDY119_02975). Alternatively: ITP + Oxaloacetate <=> IDP + Phosphoenolpyruvate + CO2 (R00726, EC 4.1.1.32). Catalysed by phosphoenolpyruvate carboxykinase (GTP): pckA.
2. Phosphoenolpyruvate <=> 2-Phospho-D-glycerate. Reaction R00658 (KDY119_00584, KDY119_02738, KDY119_02769), as in step 9 of module M00001.
3. 2-Phospho-D-glycerate <=> 3-Phospho-D-glycerate. Reaction R01518 (KDY119_00610), as in step 8 of module M00001.
4. 3-Phospho-D-glycerate <=> 3-Phospho-D-glyceroyl phosphate. Reaction R01512 (KDY119_01738), as in step 7 of module M00001.
5. 3-Phospho-D-glyceroyl phosphate <=> D-Glyceraldehyde 3-phosphate. Reaction R01061 (gapA, KDY119_03042), as in step 6 of module M00001.
6. D-Glyceraldehyde 3-phosphate <=> Glycerone phosphate. Reaction R01015 (tpiA), as in step 5 of module M00001.
7. Glycerone phosphate + D-Glyceraldehyde 3-phosphate <=> D-Fructose 1,6-bisphosphate. Reaction R01068 (fbaA, KDY119_03242), as in step 4 of module M00001.
8. D-Fructose 1,6-bisphosphate <=> D-Fructose 6-phosphate. Reaction R00762. No gene is listed for this step.

Leucine degradation, leucine => acetoacetate + acetyl-CoA (module M00036, partly present)
1. L-Leucine <=> 4-Methyl-2-oxopentanoate. L-Leucine + 2-Oxoglutarate <=> 4-Methyl-2-oxopentanoate + L-Glutamate (R01090, EC 2.6.1.42). Catalysed by branched-chain amino acid aminotransferase: ilvE, KDY119_01927, KDY119_02403.
2. 4-Methyl-2-oxopentanoate + Enzyme N6-(lipoyl)lysine => [Dihydrolipoyllysine-residue (2-methylpropanoyl)transferase] S-(3-methylbutanoyl)dihydrolipoyllysine. 4-Methyl-2-oxopentanoate + Thiamin diphosphate <=> 3-Methyl-1-hydroxybutyl-ThPP + CO2 (R07601, EC 1.2.4.4). Catalysed by 2-oxoisovalerate dehydrogenase E1 component subunit alpha: pdhA (KDY119_00185), KDY119_03336; 2-oxoisovalerate dehydrogenase E1 component subunit beta: pdhB (KDY119_00184), KDY119_03335. Then: 3-Methyl-1-hydroxybutyl-ThPP + Enzyme N6-(lipoyl)lysine <=> [Dihydrolipoyllysine-residue (2-methylpropanoyl)transferase] S-(3-methylbutanoyl)dihydrolipoyllysine + Thiamin diphosphate (R07602, EC 1.2.4.4). Catalysed by 2-oxoisovalerate dehydrogenase E1 component subunit alpha: pdhA, KDY119_03336; 2-oxoisovalerate dehydrogenase E1 component subunit beta: pdhB, KDY119_03335.
3. [Dihydrolipoyllysine-residue (2-methylpropanoyl)transferase] S-(3-methylbutanoyl)dihydrolipoyllysine <=> 3-Methylbutanoyl-CoA + Enzyme N6-(dihydrolipoyl)lysine. 3-Methylbutanoyl-CoA + Enzyme N6-(dihydrolipoyl)lysine <=> CoA + [Dihydrolipoyllysine-residue (2-methylpropanoyl)transferase] S-(3-methylbutanoyl)dihydrolipoyllysine (R04097, EC 2.3.1.168). Catalysed by 2-oxoisovalerate dehydrogenase E2 component (dihydrolipoyl transacylase): dlaT (KDY119_00183), KDY119_03333.
4. Enzyme N6-(dihydrolipoyl)lysine <=> Enzyme N6-(lipoyl)lysine. Reaction R07618 (KDY119_02111, KDY119_02253), as in step 6 of module M00009.
5. From the product of step 3: 3-Methylbutanoyl-CoA <=> 3-Methylcrotonyl-CoA. 3-Methylbutanoyl-CoA + FAD <=> 3-Methylcrotonyl-CoA + FADH2 (R04095, EC 1.3.8.7). Catalysed by acyl-CoA dehydrogenase: KDY119_02801.
6. 3-Methylcrotonyl-CoA <=> 3-Methylglutaconyl-CoA. ATP + 3-Methylcrotonyl-CoA + HCO3- <=> ADP + Orthophosphate + 3-Methylglutaconyl-CoA (R04138, EC 6.4.1.4). Catalysed by 3-methylcrotonyl-CoA carboxylase alpha subunit: KDY119_00181; 3-methylcrotonyl-CoA carboxylase beta subunit: KDY119_00182.
7. 3-Methylglutaconyl-CoA <=> (S)-3-Hydroxy-3-methylglutaryl-CoA. Reaction R02085. No gene is listed for this step.
8. (S)-3-Hydroxy-3-methylglutaryl-CoA <=> Acetoacetate. Reaction R01360. No gene is listed for this step.

Menaquinone biosynthesis, chorismate (+ polyprenyl-PP) => menaquinol (module M00116, partly present)
1. Chorismate <=> Isochorismate (R01717, EC 5.4.4.2). Catalysed by menaquinone-specific isochorismate synthase: menF (KDY119_00723).
2. Isochorismate <=> 2-Succinyl-5-enolpyruvyl-6-hydroxy-3-cyclohexene-1-carboxylate. Isochorismate + 2-Oxoglutarate <=> 2-Succinyl-5-enolpyruvyl-6-hydroxy-3-cyclohexene-1-carboxylate + CO2 (R08165, EC 2.2.1.9). Catalysed by 2-succinyl-5-enolpyruvyl-6-hydroxy-3-cyclohexene-1-carboxylate synthase: menD (KDY119_00721).
3. 2-Succinyl-5-enolpyruvyl-6-hydroxy-3-cyclohexene-1-carboxylate <=> (1R,6R)-6-Hydroxy-2-succinylcyclohexa-2,4-diene-1-carboxylate. Reaction R08166. No gene is listed for this step.
4. (1R,6R)-6-Hydroxy-2-succinylcyclohexa-2,4-diene-1-carboxylate <=> 2-Succinylbenzoate. 2-Succinylbenzoate + H2O <=> (1R,6R)-6-Hydroxy-2-succinylcyclohexa-2,4-diene-1-carboxylate (R04031, EC 4.2.1.113). Catalysed by o-succinylbenzoate synthase: menC (KDY119_00719).
5. 2-Succinylbenzoate <=> 2-Succinylbenzoyl-CoA. ATP + 2-Succinylbenzoate + CoA <=> AMP + Diphosphate + 2-Succinylbenzoyl-CoA (R04030, EC 6.2.1.26). Catalysed by o-succinylbenzoate---CoA ligase: menE (KDY119_00701).
6. 2-Succinylbenzoyl-CoA <=> 1,4-Dihydroxy-2-naphthoyl-CoA. 2-Succinylbenzoyl-CoA <=> 1,4-Dihydroxy-2-naphthoyl-CoA + H2O (R07263, EC 4.1.3.36). Catalysed by naphthoate synthase: menB (KDY119_00716).
7. 1,4-Dihydroxy-2-naphthoyl-CoA <=> 1,4-Dihydroxy-2-naphthoate. Reaction R07262. No gene is listed for this step.
8. 1,4-Dihydroxy-2-naphthoate + all-trans-Polyprenyl diphosphate <=> Demethylmenaquinol. all-trans-Polyprenyl diphosphate + 1,4-Dihydroxy-2-naphthoate <=> Demethylmenaquinol + Diphosphate + CO2 (R10757, EC 2.5.1.74). Catalysed by 1,4-dihydroxy-2-naphthoate polyprenyltransferase: menA (KDY119_00700).
9. Demethylmenaquinol <=> Menaquinol. Demethylmenaquinol + S-Adenosyl-L-methionine <=> Menaquinol + S-Adenosyl-L-homocysteine (R09736, EC 2.1.1.163). Catalysed by demethylmenaquinone methyltransferase / 2-methoxy-6-polyprenyl-1,4-benzoquinol methylase: KDY119_00725.

Shikimate pathway, phosphoenolpyruvate + erythrose-4P => chorismate (module M00022, partly present)
1. Phosphoenolpyruvate + D-Erythrose 4-phosphate <=> 2-Dehydro-3-deoxy-D-arabino-heptonate 7-phosphate. Phosphoenolpyruvate + D-Erythrose 4-phosphate + H2O <=> 2-Dehydro-3-deoxy-D-arabino-heptonate 7-phosphate + Orthophosphate (R01826, EC 2.5.1.54). Catalysed by 3-deoxy-7-phosphoheptulonate synthase: aroF (KDY119_00448), KDY119_02082.
2. 2-Dehydro-3-deoxy-D-arabino-heptonate 7-phosphate <=> 3-Dehydroquinate. 2-Dehydro-3-deoxy-D-arabino-heptonate 7-phosphate <=> 3-Dehydroquinate + Orthophosphate (R03083, EC 4.2.3.4). Catalysed by 3-dehydroquinate synthase: KDY119_01870.
3. 3-Dehydroquinate <=> 3-Dehydroshikimate. 3-Dehydroquinate <=> 3-Dehydroshikimate + H2O (R03084, EC 4.2.1.10). Catalysed by 3-dehydroquinate dehydratase II: aroQ (KDY119_01865).
4. 3-Dehydroshikimate <=> Shikimate. Reaction R02413. No gene is listed for this step.
5. Shikimate <=> Shikimate 3-phosphate. ATP + Shikimate <=> ADP + Shikimate 3-phosphate (R02412, EC 2.7.1.71). Catalysed by shikimate kinase: aroK (KDY119_01871).
6. Shikimate 3-phosphate <=> 5-O-(1-Carboxyvinyl)-3-phosphoshikimate. Phosphoenolpyruvate + Shikimate 3-phosphate <=> Orthophosphate + 5-O-(1-Carboxyvinyl)-3-phosphoshikimate (R03460, EC 2.5.1.19). Catalysed by 3-phosphoshikimate 1-carboxyvinyltransferase: KDY119_02545.
7. 5-O-(1-Carboxyvinyl)-3-phosphoshikimate <=> Chorismate. 5-O-(1-Carboxyvinyl)-3-phosphoshikimate <=> Chorismate + Orthophosphate (R01714, EC 4.2.3.5). Catalysed by chorismate synthase: aroC (KDY119_01872).

Tryptophan biosynthesis, chorismate => tryptophan (module M00023, partly present)
1. Chorismate <=> Anthranilate. Chorismate + Ammonia <=> Anthranilate + Pyruvate + H2O (R00985, EC 4.1.3.27). Catalysed by anthranilate synthase component I: trpE (KDY119_01700). Alternatively: Chorismate + L-Glutamine <=> Anthranilate + Pyruvate + L-Glutamate (R00986, EC 4.1.3.27). Catalysed by anthranilate synthase component I: trpE.
2. Anthranilate <=> N-(5-Phospho-D-ribosyl)anthranilate. N-(5-Phospho-D-ribosyl)anthranilate + Diphosphate <=> Anthranilate + 5-Phospho-alpha-D-ribose 1-diphosphate (R01073, EC 2.4.2.18). Catalysed by anthranilate phosphoribosyltransferase: KDY119_02090.
3. N-(5-Phospho-D-ribosyl)anthranilate <=> 1-(2-Carboxyphenylamino)-1-deoxy-D-ribulose 5-phosphate (R03509, EC 5.3.1.24). Catalysed by phosphoribosyl isomerase A: hisA.
4. 1-(2-Carboxyphenylamino)-1-deoxy-D-ribulose 5-phosphate <=> Indoleglycerol phosphate. 1-(2-Carboxyphenylamino)-1-deoxy-D-ribulose 5-phosphate <=> Indoleglycerol phosphate + CO2 + H2O (R03508, EC 4.1.1.48). Catalysed by indole-3-glycerol phosphate synthase: trpC (KDY119_01704).
5. Indoleglycerol phosphate <=> L-Tryptophan. L-Serine + Indoleglycerol phosphate <=> L-Tryptophan + D-Glyceraldehyde 3-phosphate + H2O (R02722, EC 4.2.1.20). Catalysed by tryptophan synthase alpha chain: trpA (KDY119_01706); tryptophan synthase beta chain: trpB (KDY119_01705).

De novo pyrimidine biosynthesis, glutamine (+ PRPP) => UMP (module M00051, partly present)
1. L-Glutamine <=> Carbamoyl phosphate. Reaction R00575 (carB, carA), as in step 2 of module M00978.
2. Carbamoyl phosphate <=> N-Carbamoyl-L-aspartate. Carbamoyl phosphate + L-Aspartate <=> Orthophosphate + N-Carbamoyl-L-aspartate (R01397, EC 2.1.3.2). Catalysed by aspartate carbamoyltransferase catalytic subunit: pyrB (KDY119_01857).
3. N-Carbamoyl-L-aspartate <=> (S)-Dihydroorotate. (S)-Dihydroorotate + H2O <=> N-Carbamoyl-L-aspartate (R01993, EC 3.5.2.3). Catalysed by dihydroorotase: KDY119_01856.
4. (S)-Dihydroorotate <=> Orotate. (S)-Dihydroorotate + Quinone <=> Orotate + Hydroquinone (R01868, EC 1.3.5.2). Catalysed by dihydroorotate dehydrogenase: pyrD (KDY119_02106).
5. Orotate + 5-Phospho-alpha-D-ribose 1-diphosphate <=> Orotidine 5'-phosphate. Orotidine 5'-phosphate + Diphosphate <=> Orotate + 5-Phospho-alpha-D-ribose 1-diphosphate (R01870, EC 2.4.2.10). Catalysed by orotate phosphoribosyltransferase: pyrE (KDY119_03246), KDY119_03459.
6. Orotidine 5'-phosphate <=> UMP. Orotidine 5'-phosphate <=> UMP + CO2 (R00965, EC 4.1.1.23). Catalysed by orotidine-5'-phosphate decarboxylase: pyrF (KDY119_01852).

Thiamine biosynthesis, prokaryotes, AIR (+ DXP/glycine) => TMP/TPP (module M00895, partly present)
1. Sulfur-carrier protein <=> Adenylyl-[sulfur-carrier protein]. Reaction R07459. No gene is listed for this step.
2. Adenylyl-[sulfur-carrier protein] <=> Thiocarboxy-[sulfur-carrier protein]. Reaction R07461. No gene is listed for this step.
3. New starting compound: Glycine <=> Iminoglycine. Glycine + Oxygen <=> Iminoglycine + Hydrogen peroxide (R07463, EC 1.4.3.19). Catalysed by glycine oxidase: KDY119_00901.
4. 1-Deoxy-D-xylulose 5-phosphate + Iminoglycine + Thiocarboxy-[sulfur-carrier protein] <=> 2-[(2R,5Z)-2-Carboxy-4-methylthiazol-5(2H)-ylidene]ethyl phosphate. 1-Deoxy-D-xylulose 5-phosphate + Iminoglycine + Thiocarboxy-[sulfur-carrier protein] <=> 2-[(2R,5Z)-2-Carboxy-4-methylthiazol-5(2H)-ylidene]ethyl phosphate + Sulfur-carrier protein + 2 H2O (R10247, EC 2.8.1.10). Catalysed by thiazole synthase: thiG (KDY119_00899).
5. 2-[(2R,5Z)-2-Carboxy-4-methylthiazol-5(2H)-ylidene]ethyl phosphate <=> 2-(2-Carboxy-4-methylthiazol-5-yl)ethyl phosphate. Reaction R09977. No gene is listed for this step.
6. New starting compound: Aminoimidazole ribotide <=> 4-Amino-2-methyl-5-(phosphooxymethyl)pyrimidine. Aminoimidazole ribotide + S-Adenosyl-L-methionine <=> 4-Amino-2-methyl-5-(phosphooxymethyl)pyrimidine + 5'-Deoxyadenosine + L-Methionine + Formate + CO (R03472, EC 4.1.99.17). Catalysed by phosphomethylpyrimidine synthase: thiC (KDY119_03451).
7. 4-Amino-2-methyl-5-(phosphooxymethyl)pyrimidine <=> 4-Amino-5-hydroxymethyl-2-methylpyrimidine diphosphate. ATP + 4-Amino-2-methyl-5-(phosphooxymethyl)pyrimidine <=> ADP + 4-Amino-5-hydroxymethyl-2-methylpyrimidine diphosphate (R04509, EC 2.7.4.7). Catalysed by hydroxymethylpyrimidine/phosphomethylpyrimidine kinase: thiD (KDY119_01550).
8. 4-Amino-5-hydroxymethyl-2-methylpyrimidine diphosphate + 2-(2-Carboxy-4-methylthiazol-5-yl)ethyl phosphate <=> Thiamin monophosphate. 4-Amino-5-hydroxymethyl-2-methylpyrimidine diphosphate + 2-(2-Carboxy-4-methylthiazol-5-yl)ethyl phosphate <=> Thiamin monophosphate + Diphosphate + CO2 (R10712, EC 2.5.1.3). Catalysed by thiamine-phosphate pyrophosphorylase: thiE (KDY119_00902).
9. Thiamin monophosphate <=> Thiamin diphosphate. ATP + Thiamin monophosphate <=> ADP + Thiamin diphosphate (R00617, EC 2.7.4.16). Catalysed by thiamine-monophosphate kinase: thiL (KDY119_02362).

Trehalose biosynthesis, D-glucose-1P => trehalose (module M00565, partly present)
1. D-Glucose 1-phosphate <=> ADP-glucose. ATP + D-Glucose 1-phosphate <=> Diphosphate + ADP-glucose (R00948, EC 2.7.7.27). Catalysed by glucose-1-phosphate adenylyltransferase: glgC (KDY119_01612).
2. ADP-glucose <=> Amylose. Reaction R02421. No gene is listed for this step.
3. Amylose <=> Starch (R02110, EC 2.4.1.18). Catalysed by 1,4-alpha-glucan branching enzyme: KDY119_02482.
4. Starch <=> Maltodextrin. Starch + n H2O <=> (n+1) Maltodextrin (R11261, EC 3.2.1.68). Catalysed by isoamylase: treX (KDY119_01937), KDY119_02458.
5. Maltodextrin <=> 1-alpha-D-[(1->4)-alpha-D-Glucosyl](n-1)-alpha-D-glucopyranoside (R01824, EC 5.4.99.15). Catalysed by (1->4)-alpha-D-glucan 1-alpha-D-glucosylmutase: treY (KDY119_01938).
6. 1-alpha-D-[(1->4)-alpha-D-Glucosyl](n-1)-alpha-D-glucopyranoside <=> alpha,alpha-Trehalose. 1-alpha-D-[(1->4)-alpha-D-Glucosyl](n-1)-alpha-D-glucopyranoside + H2O <=> alpha,alpha-Trehalose + Maltodextrin (R11256, EC 3.2.1.141). Catalysed by maltooligosyltrehalose trehalohydrolase: treZ (KDY119_01939).

Pyrimidine degradation, uracil => beta-alanine, thymine => 3-aminoisobutanoate (module M00046, partly present)
1. Uracil <=> 5,6-Dihydrouracil. Reaction R00978 or R00977. No gene is listed for this step.
2. 5,6-Dihydrouracil <=> 3-Ureidopropionate. 5,6-Dihydrouracil + H2O <=> 3-Ureidopropionate (R02269, EC 3.5.2.2). Catalysed by dihydropyrimidinase: dpyS (KDY119_01342).
3. 3-Ureidopropionate <=> beta-Alanine. 3-Ureidopropionate + H2O <=> beta-Alanine + CO2 + Ammonia (R00905, EC 3.5.1.6). Catalysed by beta-ureidopropionase: upb1 (KDY119_01343); beta-ureidopropionase / N-carbamoyl-L-amino-acid hydrolase: pydC (KDY119_00088).
4. New starting compound: Thymine <=> (R)-5,6-Dihydrothymine. Reaction R01415 or R11026. No gene is listed for this step.
5. (R)-5,6-Dihydrothymine <=> (R)-3-Ureidoisobutyrate. (R)-5,6-Dihydrothymine + H2O <=> (R)-3-Ureidoisobutyrate (R03055, EC 3.5.2.2). Catalysed by dihydropyrimidinase: dpyS.
6. (R)-3-Ureidoisobutyrate <=> (R)-3-Amino-2-methylpropanoate. (R)-3-Ureidoisobutyrate + H2O <=> (R)-3-Amino-2-methylpropanoate + CO2 + Ammonia (R04666, EC 3.5.1.6). Catalysed by beta-ureidopropionase: upb1; beta-ureidopropionase / N-carbamoyl-L-amino-acid hydrolase: pydC.

F420 biosynthesis, archaea (module M00378, partly present)
1. 5-Amino-6-(1-D-ribitylamino)uracil <=> 5-Amino-5-(4-hydroxybenzyl)-6-(D-ribitylimino)-5,6-dihydrouracil. Reaction R12161. No gene is listed for this step.
2. 5-Amino-5-(4-hydroxybenzyl)-6-(D-ribitylimino)-5,6-dihydrouracil <=> 7,8-Didemethyl-8-hydroxy-5-deazariboflavin. Reaction R12162. No gene is listed for this step.
3. New starting compound: (2S)-2-Phospholactate <=> (2S)-Lactyl-2-diphospho-5'-guanosine. (2S)-2-Phospholactate + GTP <=> (2S)-Lactyl-2-diphospho-5'-guanosine + Diphosphate (R09397, EC 2.7.7.68). Catalysed by 2-phospho-L-lactate/phosphoenolpyruvate guanylyltransferase: cofC (KDY119_01329).
4. (2S)-Lactyl-2-diphospho-5'-guanosine + 7,8-Didemethyl-8-hydroxy-5-deazariboflavin <=> Coenzyme F420-0. 7,8-Didemethyl-8-hydroxy-5-deazariboflavin + (2S)-Lactyl-2-diphospho-5'-guanosine <=> Coenzyme F420-0 + GMP (R09398, EC 2.7.8.28). Catalysed by LPPG:FO 2-phospho-L-lactate transferase: cofD (KDY119_01330).
5. Coenzyme F420-0 <=> Coenzyme F420-1. Coenzyme F420-0 + GTP + L-Glutamate <=> Coenzyme F420-1 + GDP + Orthophosphate (R09399, EC 6.3.2.31). Catalysed by coenzyme F420-0:L-glutamate ligase / coenzyme F420-1:gamma-L-glutamate ligase: cofE (KDY119_01324).
6. Coenzyme F420-1 <=> Coenzyme F420. Coenzyme F420-1 + GTP + L-Glutamate <=> Coenzyme F420 + GDP + Orthophosphate (R09400, EC 6.3.2.34). Catalysed by coenzyme F420-0:L-glutamate ligase / coenzyme F420-1:gamma-L-glutamate ligase: cofE.

Purine degradation, xanthine => urea (module M00546, partly present)
1. Xanthine <=> Urate. Reaction R02103 or R02107. No gene is listed for this step.
2. Urate <=> 5-Hydroxyisourate. Urate + Oxygen + H2O <=> 5-Hydroxyisourate + Hydrogen peroxide (R02106, EC 1.7.3.3). Catalysed by urate oxidase: KDY119_03106.
3. 5-Hydroxyisourate <=> 5-Hydroxy-2-oxo-4-ureido-2,5-dihydro-1H-imidazole-5-carboxylate. 5-Hydroxyisourate + H2O <=> 5-Hydroxy-2-oxo-4-ureido-2,5-dihydro-1H-imidazole-5-carboxylate (R06601, EC 3.5.2.17). Catalysed by 5-hydroxyisourate hydrolase / 2-oxo-4-hydroxy-4-carboxy-5-ureidoimidazoline decarboxylase: hpxQ (KDY119_03103).
4. 5-Hydroxy-2-oxo-4-ureido-2,5-dihydro-1H-imidazole-5-carboxylate <=> (S)-Allantoin. 5-Hydroxy-2-oxo-4-ureido-2,5-dihydro-1H-imidazole-5-carboxylate <=> (S)-Allantoin + CO2 (R06604, EC 4.1.1.97). Catalysed by 5-hydroxyisourate hydrolase / 2-oxo-4-hydroxy-4-carboxy-5-ureidoimidazoline decarboxylase: hpxQ.
5. (S)-Allantoin <=> Allantoate. (S)-Allantoin + H2O <=> Allantoate (R02425, EC 3.5.2.5). Catalysed by allantoinase: allB (KDY119_03107).
6. Allantoate <=> Urea. Reaction R02422. No gene is listed for this step.

Galacturonate degradation, bacteria, galacturonate => pyruvate + glyceraldehyde-3P (module M00631, partly present)
1. D-Galacturonate <=> D-Tagaturonate (R01983, EC 5.3.1.12). Catalysed by glucuronate isomerase: uxaC, KDY119_03547.
2. D-Tagaturonate <=> D-Altronate. D-Altronate + NAD+ <=> D-Tagaturonate + NADH + H+ (R02555, EC 1.1.1.58). Catalysed by tagaturonate reductase: uxaB (KDY119_03548).
3. D-Altronate <=> 2-Dehydro-3-deoxy-D-gluconate. Reaction R01540. No gene is listed for this step.
4. 2-Dehydro-3-deoxy-D-gluconate <=> 2-Dehydro-3-deoxy-6-phospho-D-gluconate. Reaction R01541 (kdgK), as in step 4 of module M00061.
5. 2-Dehydro-3-deoxy-6-phospho-D-gluconate <=> Pyruvate + D-Glyceraldehyde 3-phosphate. Reaction R05605 (KDY119_01036), as in step 5 of module M00061.

Fatty acid biosynthesis, initiation (module M00082, partly present)
1. Acetyl-CoA <=> Malonyl-CoA. ATP + Acetyl-CoA + HCO3- <=> ADP + Orthophosphate + Malonyl-CoA (R00742, EC 6.4.1.2). Catalysed by acetyl-CoA/propionyl-CoA/long-chain acyl-CoA carboxylase, biotin carboxylase, biotin carboxyl carrier protein: accC (KDY119_01178).
2. Malonyl-CoA <=> Malonyl-[acyl-carrier protein]. Malonyl-CoA + Acyl-carrier protein <=> CoA + Malonyl-[acyl-carrier protein] (R01626, EC 2.3.1.39). Catalysed by [acyl-carrier-protein] S-malonyltransferase: fabD (KDY119_02153).
3. From the substrate of step 1: Acetyl-CoA <=> Acetyl-[acyl-carrier protein]. Reaction R01624. No gene is listed for this step.
4. Acetyl-[acyl-carrier protein] + Malonyl-[acyl-carrier protein] <=> Acetoacetyl-[acp]. Acetyl-[acyl-carrier protein] + Malonyl-[acyl-carrier protein] <=> Acetoacetyl-[acp] + CO2 + Acyl-carrier protein (R04355, EC 2.3.1.179). Catalysed by 3-oxoacyl-[acyl-carrier-protein] synthase II: fabF (KDY119_02155).
* Alternative to steps 3-4: Acetyl-CoA + Malonyl-[acyl-carrier protein] <=> Acetoacetyl-[acp]. Acetyl-CoA + Malonyl-[acyl-carrier protein] <=> Acetoacetyl-[acp] + CoA + CO2 (R10707, EC 2.3.1.180). Catalysed by 3-oxoacyl-[acyl-carrier-protein] synthase III: fabH (KDY119_02983).

Proline metabolism (module M00972, partly present)
1. L-Ornithine <=> L-Glutamate 5-semialdehyde. L-Ornithine + 2-Oxoglutarate <=> L-Glutamate 5-semialdehyde + L-Glutamate (R00667, EC 2.6.1.13). Catalysed by ornithine--oxo-acid transaminase: KDY119_02899.
2. L-Glutamate 5-semialdehyde <=> (S)-1-Pyrroline-5-carboxylate. L-Glutamate 5-semialdehyde <=> (S)-1-Pyrroline-5-carboxylate + H2O (R03314). Non-enzymatic.
